One subsystem of AGORA2 Escherichia coli EC4402, a genome-scale metabolic model of Escherichia coli EC4402, version 2.01: 27 reactions and 34 genes.

reaction | equation | compartment | EC | gene rule | PMID
5-dehydro-D-gluconate reductase | 5-Dehydro-D-gluconate + H+ + NADPH <=> D-gluconate + NADP+ | cytosol | 1.1.1.69 | - | -
gluconokinase | ATP + D-gluconate => 6-Phospho-D-gluconate + ADP + H+ | cytosol | 2.7.1.12 | (ECEC4402_RS23170 or WP_000108330.1) or (ECEC4402_RS23170 or WP_000108330.1) | -
6-phosphogluconate dehydratase | 6-Phospho-D-gluconate => 2-Dehydro-3-deoxy-D-gluconate 6-phosphate + H2O | cytosol | 4.2.1.12 | 1005530.3.2354_2.peg | -
2-dehydro-3-deoxy-phosphogluconate aldolase | 2-Dehydro-3-deoxy-D-gluconate 6-phosphate => Glyceraldehyde 3-phosphate + Pyruvate | cytosol | 4.1.2.14 | - | -
2-Deoxy-D-ribose-5-phosphate acetaldehyde-lyase | 2-deoxy-D-ribose 5-phosphate(2-) <=> Acetaldehyde + Glyceraldehyde 3-phosphate | cytosol | 4.1.2.4 | ECEC4402_RS28745 | -
Transaldolase | Glyceraldehyde 3-phosphate + Sedoheptulose 7-phosphate <=> D-Erythrose 4-phosphate + D-Fructose 6-phosphate | cytosol | 2.2.1.2 | 1005530.3.3177_41.peg or 1005530.3.5205_41.peg | -
Sedoheptulose 1,7-bisphosphate D-glyceraldehyde-3-phosphate-lyase | Sedoheptulose 1,7-bisphosphate <=> Dihydroxyacetone phosphate + D-Erythrose 4-phosphate | cytosol | 4.1.2.13 | (ECEC4402_RS31775 or ECEC4402_RS20580) or ECEC4402_RS15545 or WP_000440791.1 | -
Transketolase | D-Erythrose 4-phosphate + D-xylulose 5-phosphate(2-) <=> D-Fructose 6-phosphate + Glyceraldehyde 3-phosphate | cytosol | 2.2.1.1 | 1005530.3.3178_42.peg or 1005530.3.3661_42.peg | -
D-xylulose-5-phosphate:thiamin diphosphate glycolaldehydetransferase | H+ + Thiamine diphosphate + D-xylulose 5-phosphate(2-) <=> alpha,beta-Dihydroxyethyl-ThDP + Glyceraldehyde 3-phosphate | cytosol | - | WP_000006821.1 | -
Transketolase | alpha-D-Ribose 5-phosphate + D-xylulose 5-phosphate(2-) <=> Glyceraldehyde 3-phosphate + Sedoheptulose 7-phosphate | cytosol | 2.2.1.1 | 1005530.3.3178_42.peg or 1005530.3.3661_42.peg | -
ATPSedoheptulose 7-phosphate 1-phosphotransferase | ATP + Sedoheptulose 7-phosphate => ADP + H+ + Sedoheptulose 1,7-bisphosphate | cytosol | 2.7.1.11 | ECEC4402_RS26215 | -
Phosphogluconate Dehydrogenase | 6-Phospho-D-gluconate + NADP+ => CO2 + NADPH + D-ribulose 5-phosphate(2-) | cytosol | 1.1.1.351, 1.1.1.44 | 1005530.3.2608_18.peg | -
Ribulose 5-Phosphate 3-Epimerase | D-ribulose 5-phosphate(2-) <=> D-xylulose 5-phosphate(2-) | cytosol | 5.1.3.1 | ECEC4402_RS22880 or WP_000816280.1 | -
Ribose-5-Phosphate Isomerase | alpha-D-Ribose 5-phosphate <=> D-ribulose 5-phosphate(2-) | cytosol | 5.3.1.6 | - | -
Deoxyribokinase | ATP + 2-deoxy-D-ribose => 2-deoxy-D-ribose 5-phosphate(2-) + ADP + H+ | cytosol | 2.7.1.15 | WP_000621641.1 | -
2-Deoxy-D-Ribose 1-Phosphate 1, 5-Phosphomutase Ec:5.4.2.7 | 2-Deoxy-D-ribose 1-phosphate <=> 2-deoxy-D-ribose 5-phosphate(2-) | cytosol | 5.4.2.7 | (ECEC4402_RS28755 or WP_000816471.1) or ECEC4402_RS27560 | -
glucose 6-phosphate dehydrogenase | D-Glucose 6-phosphate + NADP+ => 6-phospho-D-glucono-1,5-lactone + H+ + NADPH | cytosol | - | WP_000301737.1 or ECEC4402_RS13460 | -
6-Phosphogluconolactonase | 6-phospho-D-glucono-1,5-lactone + H2O => 6-Phospho-D-gluconate + H+ | cytosol | 3.1.1.31 | 1005530.3.897_32.peg | -
Glucose dehydrogenase (ubiquinone-8 as acceptor), periplasmatic | D-glucose [periplasm] + H2O [periplasm] + Ubiquinone-8 [cytosol] => D-gluconate [periplasm] + H+ [periplasm] + Ubiquinol-8 [cytosol] | several | - | - | -
ATP:Sedoheptulose 1-Phosphotransferase | Sedoheptulose + ATP <=> Sedoheptulose 1-phosphate + ADP + H+ | cytosol | 2.7.1.3 | ECEC4402_RS26540 | -
L-idonate 5-dehydrogenase | 5-Dehydro-D-gluconate + H+ + NADH <=> L-Idonate + NAD+ | cytosol | 1.1.1.264 | - | -
Phosphopentomutase | alpha-D-Ribose 1-phosphate <=> alpha-D-Ribose 5-phosphate | cytosol | 5.4.2.-, 5.4.2.2, 5.4.2.7 | (WP_000816471.1 or ECEC4402_RS28755) or (ECEC4402_RS10485 or WP_000775783.1) or ECEC4402_RS27560 | -
Phosphoribosylpyrophosphate Synthetase | ATP + alpha-D-Ribose 5-phosphate <=> AMP + H+ + 5-Phospho-alpha-D-ribose 1-diphosphate | cytosol | 2.7.6.1 | WP_001298109.1 or ECEC4402_RS09315 | -
Ribokinase | ATP + D-ribose => ADP + H+ + alpha-D-Ribose 5-phosphate | cytosol | 2.7.1.15 | WP_000621641.1 | -
D-Ribulokinase | ATP + D-ribulose => ADP + H+ + D-ribulose 5-phosphate(2-) | cytosol | 2.7.1.47 | (ECEC4402_RS00955 or WP_000951872.1) or (ECEC4402_RS15580 or WP_001195634.1) | -
L-ribulokinase (L-ribulose) | ATP + L-Ribulose => ADP + H+ + L-Ribulose 5-phosphate | cytosol | 2.7.1.16 | WP_000951872.1 or ECEC4402_RS00955 | -
Xylulokinase | ATP + D-xylulose => ADP + H+ + D-xylulose 5-phosphate(2-) | cytosol | 2.7.1.17 | ECEC4402_RS24070 | -

Genes: WP_000621641.1, ECEC4402_RS28745, 1005530.3.2354_2.peg, ECEC4402_RS31775, ECEC4402_RS20580, ECEC4402_RS15545, WP_000440791.1, WP_000301737.1, ECEC4402_RS13460, 1005530.3.2608_18.peg, ECEC4402_RS23170, WP_000108330.1, ECEC4402_RS26540, ECEC4402_RS26215, 1005530.3.897_32.peg, WP_000816471.1, ECEC4402_RS28755, ECEC4402_RS10485, WP_000775783.1, ECEC4402_RS27560, WP_001298109.1, ECEC4402_RS09315, ECEC4402_RS00955, WP_000951872.1, ECEC4402_RS15580, WP_001195634.1, ECEC4402_RS22880, WP_000816280.1, 1005530.3.3177_41.peg, 1005530.3.5205_41.peg, WP_000006821.1, 1005530.3.3178_42.peg, 1005530.3.3661_42.peg, ECEC4402_RS24070

Subsystem: Pentose phosphate pathway